KBase model GCF_002240355.1: D-Glutamine and D-glutamate metabolism
Organism: Prauserella marina
3 reactions and 3 genes.
The model file names no subsystems; reactions are grouped by the subsystem or pathway that their identifiers have in BiGG, VMH, KEGG or MetaCyc, so a group may be only a fragment of its pathway.

reaction | equation | compartment | EC | gene rule | PMID
rxn02286_c0: UDP-N-acetylmuramate:L-alanine ligase (ADP-forming) | ATP + L-Alanine + UDP-MurNAc => ADP + Phosphate + H+ + UDP-N-acetylmuramoyl-L-alanine | cytosol | 6.3.2.8 | BAY61_RS23455 | -
rxn02008_c0: UDP-N-acetylmuramoyl-L-alanine:D-glutamate ligase(ADP-forming) | ATP + D-Glutamate + UDP-N-acetylmuramoyl-L-alanine => ADP + Phosphate + H+ + UDP-N-acetylmuramoyl-L-alanyl-D-glutamate | cytosol | 6.3.2.9 | BAY61_RS23470 | -
rxn00193_c0: glutamate racemase | L-Glutamate <=> D-Glutamate | cytosol | 5.1.1.3 | BAY61_RS25400 | -

Genes: BAY61_RS23455, BAY61_RS23470, BAY61_RS25400